Galactose metabolism - Edwardsiella sp. EA181011
KEGG pathway edw00052
Organism: Edwardsiella sp. EA181011 (Prokaryotes > Bacteria > Enterobacteria > Edwardsiella)
The steps and any description are KEGG's general ones. This genome's genes are matched to them by orthology.
Only part of this genome's gene assignments is listed here.
Class: Metabolism > Carbohydrate metabolism

Galactose degradation, Leloir pathway, galactose => alpha-D-glucose-1P (module M00632, partly present):
1) D-Galactose <=> alpha-D-Galactose (R10619, EC 5.1.3.3). Catalysed by aldose 1-epimerase: QY76_01360, galM (QY76_07715), QY76_07790.
2) alpha-D-Galactose => alpha-D-Galactose 1-phosphate. ATP + alpha-D-Galactose <=> ADP + alpha-D-Galactose 1-phosphate (R01092, EC 2.7.1.6). Catalysed by galactokinase: QY76_07720.
3) alpha-D-Galactose 1-phosphate + UDP-glucose <=> UDP-alpha-D-galactose + D-Glucose 1-phosphate. Reaction R00955.
4) UDP-alpha-D-galactose <=> UDP-glucose. UDP-glucose <=> UDP-alpha-D-galactose (R00291, EC 5.1.3.2). Catalysed by UDP-glucose 4-epimerase: QY76_07730, QY76_14260.

Further reactions:
- D-Tagatose 6-phosphate <=> D-Tagatose 1,6-bisphosphate. D-Tagatose 6-phosphate + ATP <=> D-Tagatose 1,6-bisphosphate + ADP (R03236, EC 2.7.1.11). Catalysed by 6-phosphofructokinase 1: QY76_03335.
- D-Tagatose 1,6-bisphosphate <=> Glycerone phosphate + D-Glyceraldehyde 3-phosphate (R01069, EC 4.1.2.40). Catalysed by tagatose 1,6-diphosphate aldolase GatY/KbaY: gatY (QY76_07920).
- D-Tagatose 6-phosphate <=> D-Tagatose 1,6-bisphosphate. CTP + D-Tagatose 6-phosphate <=> CDP + D-Tagatose 1,6-bisphosphate (R03237, EC 2.7.1.11). Catalysed by 6-phosphofructokinase 1: QY76_03335.
- D-Tagatose 6-phosphate <=> D-Tagatose 1,6-bisphosphate. UTP + D-Tagatose 6-phosphate <=> UDP + D-Tagatose 1,6-bisphosphate (R03238, EC 2.7.1.11). Catalysed by 6-phosphofructokinase 1: QY76_03335.
- D-Tagatose 6-phosphate <=> D-Tagatose 1,6-bisphosphate. ITP + D-Tagatose 6-phosphate <=> IDP + D-Tagatose 1,6-bisphosphate (R03239, EC 2.7.1.11). Catalysed by 6-phosphofructokinase 1: QY76_03335.
- D-Galactose <=> D-Tagatose (R13545, EC 5.3.1.4). Catalysed by L-arabinose isomerase: QY76_12895.
- alpha-D-Glucose <=> alpha-D-Glucose 6-phosphate. ATP + alpha-D-Glucose <=> ADP + alpha-D-Glucose 6-phosphate (R01786, EC 2.7.1.2). Catalysed by glucokinase: glk (QY76_14465).
- alpha-D-Galactosyl-(1->3)-1D-myo-inositol <=> D-Galactose + myo-Inositol. alpha-D-Galactosyl-(1->3)-1D-myo-inositol + H2O <=> myo-Inositol + D-Galactose (R01194, EC 3.2.1.22). Catalysed by alpha-galactosidase: QY76_05300.
- Raffinose => Sucrose. Raffinose + H2O <=> D-Galactose + Sucrose (R01103, EC 3.2.1.22). Catalysed by alpha-galactosidase: QY76_05300.
- Sucrose => D-Glucose + D-Fructose. Sucrose + H2O <=> D-Fructose + D-Glucose (R00801, EC 3.2.1.20). Catalysed by alpha-glucosidase: QY76_15415.
- Melibiose => D-Galactose + D-Glucose. Melibiose + H2O <=> D-Galactose + D-Glucose (R01101, EC 3.2.1.22). Catalysed by alpha-galactosidase: QY76_05300.
- Stachyose => D-Galactose + Raffinose. Stachyose + H2O <=> Raffinose + D-Galactose (R03634, EC 3.2.1.22). Catalysed by alpha-galactosidase: QY76_05300.
- D-Gal alpha 1->6D-Gal alpha 1->6D-Glucose => Melibiose + D-Galactose. D-Gal alpha 1->6D-Gal alpha 1->6D-Glucose + H2O <=> D-Galactose + Melibiose (R05549, EC 3.2.1.22). Catalysed by alpha-galactosidase: QY76_05300.
- D-Glucose 1-phosphate <=> UDP-glucose. UTP + D-Glucose 1-phosphate <=> Diphosphate + UDP-glucose (R00289, EC 2.7.7.9). Catalysed by UTP--glucose-1-phosphate uridylyltransferase: QY76_12410, QY76_14265.
- D-Glucose 1-phosphate <=> alpha-D-Glucose 6-phosphate (R00959, EC 5.4.2.2). Catalysed by phosphoglucomutase: QY76_07490.
- 3-beta-D-Galactosyl-sn-glycerol <=> Glycerol + D-Galactose. 3-beta-D-Galactosyl-sn-glycerol + H2O <=> D-Galactose + Glycerol (R01104, EC 3.2.1.22). Catalysed by alpha-galactosidase: QY76_05300.
- Epimelibiose <=> D-Mannose + D-Galactose. Epimelibiose + H2O <=> D-Mannose + D-Galactose (R01329, EC 3.2.1.22). Catalysed by alpha-galactosidase: QY76_05300.
- Melibiitol <=> D-Sorbitol + D-Galactose. Melibiitol + H2O <=> D-Sorbitol + D-Galactose (R02926, EC 3.2.1.22). Catalysed by alpha-galactosidase: QY76_05300.
- N-Acetyl-D-galactosamine => N-Acetyl-D-galactosamine 6-phosphate. N-Acetyl-D-galactosamine + Protein N(pi)-phospho-L-histidine <=> N-Acetyl-D-galactosamine 6-phosphate + Protein histidine (R08366, EC 2.7.1.-). Catalysed by N-acetylgalactosamine PTS system EIID component: QY76_07885.
- N-Acetyl-D-galactosamine 6-phosphate => D-Galactosamine 6-phosphate. N-Acetyl-D-galactosamine 6-phosphate + H2O <=> D-Galactosamine 6-phosphate + Acetate (R05168, EC 3.5.1.-). Catalysed by N-acetylgalactosamine-6-phosphate deacetylase: QY76_07895.
